Glycine and Serine Metabolism in an organism or community that the file does not name
Subsystem of GCF_009876375.1 (pascalaldo/bigg_models_data), a genome-scale metabolic model of an organism or community that the file does not name. It holds 11 reactions and 17 genes.
The model file names no subsystems; reactions are grouped by the subsystem or pathway that their identifiers have in BiGG, VMH, KEGG or MetaCyc, so a group may be only a fragment of its pathway.

1. 4-hydroxy-L-threonine aldolase
   4-Hydroxy-L-threonine ⇌ Glycolaldehyde + Glycine  (cytosol)

2. Alanine glyoxylate aminotransferase  irreversible, EC 2.6.1.44
   L-Alanine + Glyoxylate ⇌ Glycine + Pyruvate  (cytosol)
   Genes: CLOINNGCF_009876375_19350

3. Glycine hydroxymethyltransferase, reversible, EC 2.1.2.1
   L-Serine + 5,6,7,8-Tetrahydrofolate ⇌ Glycine + H2O + 5,10-Methylenetetrahydrofolate  (cytosol)
   Genes: CLOINNGCF_009876375_08090

4. D-serine dehydrogenase
   Nicotinamide adenine dinucleotide phosphate + D-Serine ⇌ 2-Aminomalonate semialdehyde + H+ + Nicotinamide adenine dinucleotide phosphate - reduced  (cytosol)
   Genes: CLOINNGCF_009876375_16455

5. L-serine dehydrogenase, EC 1.1.1.276
   Nicotinamide adenine dinucleotide phosphate + L-Serine ⇌ 2-Aminomalonate semialdehyde + H+ + Nicotinamide adenine dinucleotide phosphate - reduced  (cytosol)
   Genes: CLOINNGCF_009876375_16455

6. Glycerate kinase, EC 2.7.1.165, 2.7.1.31
   ATP + (R)-Glycerate → D-Glycerate 2-phosphate + ADP + H+  (cytosol)
   Genes: CLOINNGCF_009876375_02675

7. Homoserine dehydrogenase  NADH   irreversible, EC 1.1.1.3
   L-Aspartate 4-semialdehyde + H+ + Nicotinamide adenine dinucleotide - reduced → L-Homoserine + Nicotinamide adenine dinucleotide  (cytosol)
   Genes: CLOINNGCF_009876375_10370

8. Phosphoglycerate dehydrogenase, EC 1.1.1.95
   3-Phospho-D-glycerate + Nicotinamide adenine dinucleotide → 3-Phosphohydroxypyruvate + H+ + Nicotinamide adenine dinucleotide - reduced  (cytosol)
   Genes: CLOINNGCF_009876375_03585 or CLOINNGCF_009876375_06905 or CLOINNGCF_009876375_13910 or CLOINNGCF_009876375_18070 or CLOINNGCF_009876375_19995 or CLOINNGCF_009876375_21505 or (CLOINNGCF_009876375_06905 and CLOINNGCF_009876375_07935)

9. Phosphoserine transaminase, EC 2.6.1.52
   3-Phosphohydroxypyruvate + L-Glutamate → 2-Oxoglutarate + O-Phospho-L-serine  (cytosol)
   Genes: CLOINNGCF_009876375_21510

10. Phosphoserine phosphatase (L-serine), EC 3.1.3.3
   H2O + O-Phospho-L-serine → Phosphate + L-Serine  (cytosol)
   Genes: CLOINNGCF_009876375_04070

11. L-serine deaminase, EC 4.3.1.15, 4.3.1.17, 4.3.1.19
   L-Serine → Ammonium + Pyruvate  (cytosol)
   Genes: CLOINNGCF_009876375_00515 or CLOINNGCF_009876375_15720 or CLOINNGCF_009876375_19195

Genes: CLOINNGCF_009876375_19350, CLOINNGCF_009876375_16455, CLOINNGCF_009876375_08090, CLOINNGCF_009876375_02675, CLOINNGCF_009876375_10370, CLOINNGCF_009876375_03585, CLOINNGCF_009876375_06905, CLOINNGCF_009876375_13910, CLOINNGCF_009876375_18070, CLOINNGCF_009876375_19995, CLOINNGCF_009876375_21505, CLOINNGCF_009876375_07935, CLOINNGCF_009876375_21510, CLOINNGCF_009876375_04070, CLOINNGCF_009876375_00515, CLOINNGCF_009876375_15720, CLOINNGCF_009876375_19195